A KEGG organism pathway
Organism: Cuculus canorus (common cuckoo) (Eukaryotes > Animals > Birds > other Neoaves)
Genes are placed on KEGG's reference pathway by orthology. The organism may not use every step.
Only part of this genome's gene assignments is listed here.

Reactions
epsilon-Caprolactone => 6-Hydroxyhexanoic acid. epsilon-Caprolactone + H2O <=> 6-Hydroxyhexanoic acid (R03751, EC 3.1.1.17). Catalysed by gluconolactonase: RGN (104063714), 104063715.
6-Hydroxyhexanoic acid => Adipate semialdehyde. 6-Hydroxyhexanoic acid + NADP+ <=> Adipate semialdehyde + NADPH + H+ (R05231, EC 1.1.1.2). Catalysed by alcohol dehydrogenase (NADP+): AKR1A1 (104060208).
1-Hydroxymethylnaphthalene => 1-Naphthaldehyde. 1-Hydroxymethylnaphthalene + NAD+ <=> 1-Naphthaldehyde + NADH + H+ (R06917, EC 1.1.1.1). Catalysed by S-(hydroxymethyl)glutathione dehydrogenase / alcohol dehydrogenase: 104055303.
(2-Naphthyl)methanol => 2-Naphthaldehyde. (2-Naphthyl)methanol + NAD+ <=> 2-Naphthaldehyde + NADH + H+ (R06927, EC 1.1.1.1). Catalysed by S-(hydroxymethyl)glutathione dehydrogenase / alcohol dehydrogenase: 104055303.

This pathway is Degradation of aromatic compounds - Cuculus canorus (common cuckoo).
KEGG pathway cuca01220
Class: Pathway map
